NAD salvage pathway I (PNC VI cycle) in an organism or community that the file does not name
Subsystem of Caccosoma_faecigallinarum_corn_gapFilled_adapted (ParkinsonLab/Chicken_microbiome), a genome-scale metabolic model of an organism or community that the file does not name. It holds 3 reactions and 2 genes.

1. deamido-NAD+:ammonia ligase (AMP-forming), EC 6.3.1.5
   ATP + NH3 + Deamido-NAD => 2 H+ + NAD + AMP + PPi  (cytosol)
   Genes: k141_196_9905_10627

2. Nicotinate D-ribonucleotide:diphosphate phosphoribosyltransferase, EC 6.3.4.21, 2.4.2.11
   PRPP + Niacin => PPi + Nicotinate ribonucleotide  (cytosol)
   Genes: k141_155_7326_8405

3. nicotinic acid mononucleotide pyrophosphorylase, EC 6.3.4.21, 2.4.2.11
   H2O + ATP + PRPP + Niacin => ADP + Phosphate + H+ + PPi + Nicotinate ribonucleotide  (cytosol)
   Genes: k141_155_7326_8405

Genes: k141_196_9905_10627, k141_155_7326_8405